One subsystem of 1236518.6 (emmamglass/ProbioticsAndWomensHealth), a genome-scale metabolic model of Prevotella scopos JCM 17725: 4 reactions and 7 genes.
The model file names no subsystems; reactions are grouped by the subsystem or pathway that their identifiers have in BiGG, VMH, KEGG or MetaCyc, so a group may be only a fragment of its pathway.
The model names genes by KEGG entries, such as fpp:FPB0191_00112. These are probably homologs, not this organism's own genes.

1. Inositol-1,3,4,5-Tetrakisphosphate 3-Phosphatase, EC 3.1.3.62
   Inositol 1,3,4,5-tetrakisphosphate + H2O <=> Ins(1,4,5)P3 + Phosphate  (cytosol)
   Genes: fpp:FPB0191_00112 or fmo:C4N19_07540

2. Scyllo-Inositol:Nad+ Oxidoreductase, EC 1.1.1.-, 1.1.1.370
   scyllo-Inositol + NAD <=> 2-Inosose + NADH + H+  (cytosol)
   Genes: psac:PSM36_1243

3. scyllo-inositol:NADP+ oxidoreductase, EC 1.1.1.-, 1.1.1.371
   NADP + scyllo-Inositol <=> NADPH + H+ + 2-Inosose  (cytosol)
   Genes: bmq:BMQ_2694 or pje:CRM71_07875 or lmoq:LM6179_2937

4. Myo-Inositol-Hexaphosphate 3-Phosphohydrolase, EC 3.1.3.62, 3.1.3.8
   Phytate + H2O <=> Inositol 1,2,4,5,6-pentakisphosphate + Phosphate  (cytosol)
   Genes: ana:alr4238

Subsystem: Inositol phosphate metabolism